kaleta_new (LewisLabUCSD/celegans_reconciliation): chondroitin and dermatan biosynthesis
Organism: Caenorhabditis elegans
5 reactions and 2 genes.

- UDP-N-acetyl-D-galactosamine + Beta-D-glucuronosyl-(1->3)-beta-D-galactosyl-(1->3)-beta-D-galactosyl-(1->4)-beta-D-xylosyl-[core protein] -> H+ + UDP + N-acetyl-D-galactosaminyl-1,4-beta-D-glucuronyl-1,3-beta-D-galactosyl-[proteoglycan] in the cytosol. glucuronylgalactosylproteoglycan                        4-β-N-acetylgalactosaminyltransferase (EC 2.4.1.174), no gene assigned. Synonyms: ,N,-acetylgalactosaminyltransferase I, glucuronylgalactosylproteoglycan beta-1,4-,N,-acetylgalactosaminyltransferase, uridine                              diphosphoacetylgalactosamine-chondroitin acetylgalactosaminyltransferase I,                              UDP-,N,-acetyl-D-galactosamine:D-glucuronyl-1,3-beta-D-galactosyl-proteoglycan                          beta-1,4-,N,-acetylgalactosaminyltransferase
citations:
- UDP-D-glucuronate + N-acetyl-D-galactosaminyl-1,4-beta-D-glucuronyl-1,3-beta-D-galactosyl-[proteoglycan] -> H+ + UDP + Beta-D-glucuronosyl-(1->3)-N-acetyl-beta-D-galactosaminyl-(1->4)-beta-D-glucuronosyl-[proteoglycan] in the cytosol. RXN909 336 c (EC 2.4.1.226), encoded by sqv-5 and mig-22. Synonyms: none
proteins: MONOMER909-4201, MONOMER909-2705
citations:
- UDP-N-acetyl-D-galactosamine + Beta-D-glucuronosyl-(1->3)-N-acetyl-beta-D-galactosaminyl-(1->4)-beta-D-glucuronosyl-[proteoglycan] -> H+ + UDP + cs_pre2 in the cytosol. glucuronosyl-N-acetylgalactosaminyl-proteoglycan                        4-β-N-acetylgalactosaminyltransferase (EC 2.4.1.175), encoded by sqv-5 and mig-22. Synonyms: ,N,-acetylgalactosaminyltransferase II,                              UDP-,N,-acetyl-D-galactosamine:D-glucuronyl-,N,-acetyl-1,3-beta-D-galactosaminylproteoglycan                              beta-1,4-,N,-acetylgalactosaminyltransferase, chondroitin synthase, glucuronyl-,N,-acetylgalactosaminylproteoglycan                          beta-1,4-,N,-acetylgalactosaminyltransferase, uridine diphosphoacetylgalactosamine-chondroitin acetylgalactosaminyltransferase II
proteins: MONOMER909-4201, MONOMER909-2705
citations:
- UDP-D-glucuronate + cs_pre2 -> H+ + UDP + cs_pre3 in the cytosol. RXN909 339 c (EC 2.4.1.226), encoded by sqv-5 and mig-22. Synonyms: none
proteins: MONOMER909-4201, MONOMER909-2705
citations:
- UDP-N-acetyl-D-galactosamine + cs_pre3 -> H+ + UDP + cs_pre4 in the cytosol. RXN909 340 c (EC 2.4.1.175), encoded by sqv-5 and mig-22. Synonyms: none
proteins: MONOMER909-4201, MONOMER909-2705
citations: